# Pyruvate metabolism - Listeria monocytogenes F2365 (serotype 4b)
KEGG pathway lmf00620
Organism: Listeria monocytogenes F2365 (serotype 4b) (Prokaryotes > Bacteria > Bacilli > Listeria)
Projected from a reference pathway through KEGG orthologs, so not all of it need apply to this organism.
Class: Metabolism > Carbohydrate metabolism

## Pyruvate oxidation, pyruvate => acetyl-CoA (module M00307, complete in this genome)
(1) Pyruvate + Thiamin diphosphate => 2-(alpha-Hydroxyethyl)thiamine diphosphate. Pyruvate + Thiamin diphosphate <=> 2-(alpha-Hydroxyethyl)thiamine diphosphate + CO2 (R00014, EC 1.2.4.1). Catalysed by pyruvate dehydrogenase E1 component subunit alpha: pdhA (LMOf2365_1073); pyruvate dehydrogenase E1 component subunit beta: pdhB (LMOf2365_1074).
(2) 2-(alpha-Hydroxyethyl)thiamine diphosphate + Enzyme N6-(lipoyl)lysine <=> [Dihydrolipoyllysine-residue acetyltransferase] S-acetyldihydrolipoyllysine + Thiamin diphosphate (R03270, EC 1.2.4.1). Catalysed by pyruvate dehydrogenase E1 component subunit alpha: pdhA; pyruvate dehydrogenase E1 component subunit beta: pdhB.
(3) [Dihydrolipoyllysine-residue acetyltransferase] S-acetyldihydrolipoyllysine <=> Acetyl-CoA + Enzyme N6-(dihydrolipoyl)lysine. Acetyl-CoA + Enzyme N6-(dihydrolipoyl)lysine <=> CoA + [Dihydrolipoyllysine-residue acetyltransferase] S-acetyldihydrolipoyllysine (R02569, EC 2.3.1.12). Catalysed by pyruvate dehydrogenase E2 component (dihydrolipoyllysine-residue acetyltransferase): LMOf2365_1075.
- Alternative to steps 1-3: Pyruvate => Acetyl-CoA. Pyruvate + CoA + NAD+ <=> Acetyl-CoA + CO2 + NADH + H+ (R00209, EC 1.2.1.104). Catalysed by pyruvate dehydrogenase E1 component subunit alpha: pdhA; pyruvate dehydrogenase E1 component subunit beta: pdhB; dihydrolipoyl dehydrogenase: LMOf2365_1388, LMOf2365_1076; pyruvate dehydrogenase E2 component (dihydrolipoyllysine-residue acetyltransferase): LMOf2365_1075. Alternatively: 2 Reduced ferredoxin + Acetyl-CoA + CO2 + 2 H+ <=> 2 Oxidized ferredoxin + Pyruvate + CoA (R01196, EC 1.2.7.1). Catalysed by pyruvate-ferredoxin/flavodoxin oxidoreductase: LMOf2365_0846. Alternatively: Pyruvate + CoA + Oxidized flavodoxin <=> Acetyl-CoA + CO2 + Reduced flavodoxin (R10866, EC 1.2.8.1). Catalysed by pyruvate-ferredoxin/flavodoxin oxidoreductase: LMOf2365_0846.
(4) Enzyme N6-(dihydrolipoyl)lysine <=> Enzyme N6-(lipoyl)lysine. Enzyme N6-(dihydrolipoyl)lysine + NAD+ <=> Enzyme N6-(lipoyl)lysine + NADH + H+ (R07618, EC 1.8.1.4). Catalysed by dihydrolipoyl dehydrogenase: LMOf2365_1388, LMOf2365_1076.

## Phosphate acetyltransferase-acetate kinase pathway, acetyl-CoA => acetate (module M00579, complete in this genome)
(1) Acetyl-CoA <=> Acetyl phosphate. Acetyl-CoA + Orthophosphate <=> CoA + Acetyl phosphate (R00230, EC 2.3.1.8). Catalysed by phosphate acetyltransferase: pta (LMOf2365_2135).
(2) Acetyl phosphate <=> Acetate. ATP + Acetate <=> ADP + Acetyl phosphate (R00315, EC 2.7.2.1). Catalysed by acetate kinase: ackA (LMOf2365_1603), LMOf2365_1176.

## Further reactions
- Pyruvate <=> Phosphoenolpyruvate. ATP + Pyruvate + Orthophosphate <=> AMP + Phosphoenolpyruvate + Diphosphate (R00206, EC 2.7.9.1). Catalysed by pyruvate, orthophosphate dikinase: ppdK (LMOf2365_1896).
- Phosphoenolpyruvate => Pyruvate. ATP + Pyruvate <=> ADP + Phosphoenolpyruvate (R00200, EC 2.7.1.40). Catalysed by pyruvate kinase: pyk (LMOf2365_1592).
- Pyruvate => Acetyl phosphate. Pyruvate + Orthophosphate + Oxygen <=> Acetyl phosphate + Hydrogen peroxide + CO2 (R00207, EC 1.2.3.3). Catalysed by pyruvate oxidase: LMOf2365_0758.
- Acetyl phosphate => Acetate. Acetyl phosphate + H2O <=> Acetate + Orthophosphate (R00317, EC 3.6.1.7). Catalysed by acylphosphatase: LMOf2365_1400.
- Acetyl-CoA + Formate <=> Pyruvate. Acetyl-CoA + Formate <=> CoA + Pyruvate (R00212, EC 2.3.1.54). Catalysed by formate C-acetyltransferase: pfl-2 (LMOf2365_1946), pfl-1 (LMOf2365_1425).
- Acetate <=> Acetyl adenylate. ATP + Acetate <=> Diphosphate + Acetyl adenylate (R00316, EC 6.2.1.1). Catalysed by acetyl-CoA synthetase: acsA (LMOf2365_2700).
- Acetyl adenylate <=> Acetyl-CoA. Acetyl adenylate + CoA <=> AMP + Acetyl-CoA (R00236, EC 6.2.1.1). Catalysed by acetyl-CoA synthetase: acsA.
- Acetyl-CoA => Acetoacetyl-CoA. 2 Acetyl-CoA <=> CoA + Acetoacetyl-CoA (R00238, EC 2.3.1.9). Catalysed by acetyl-CoA C-acetyltransferase: LMOf2365_1433.
- (S)-Malate <=> Pyruvate. (S)-Malate + NAD+ <=> Pyruvate + CO2 + NADH + H+ (R00214, EC 1.1.1.38). Catalysed by malate dehydrogenase (oxaloacetate-decarboxylating): sfcA (LMOf2365_1944).
- Pyruvate => Oxaloacetate. ATP + Pyruvate + HCO3- <=> ADP + Orthophosphate + Oxaloacetate (R00344, EC 6.4.1.1). Catalysed by pyruvate carboxylase: pyc (LMOf2365_1089).
- Acetyl-CoA => Malonyl-CoA. ATP + Acetyl-CoA + HCO3- <=> ADP + Orthophosphate + Malonyl-CoA (R00742, EC 6.4.1.2). Catalysed by acetyl-CoA carboxylase, biotin carboxylase subunit: accC (LMOf2365_1374); acetyl-CoA carboxylase carboxyl transferase subunit alpha: accA (LMOf2365_1594); acetyl-CoA carboxylase carboxyl transferase subunit beta: accD (LMOf2365_1595); acetyl-CoA carboxylase biotin carboxyl carrier protein: accB (LMOf2365_1373).
- Acetyl-CoA <=> Acetate. Acetyl-CoA + Propanoate <=> Acetate + Propanoyl-CoA (R00928, EC 2.8.3.1). Catalysed by propionate CoA-transferase: pct (LMOf2365_2204).
- Acetyl-CoA => alpha-Isopropylmalate. alpha-Isopropylmalate + CoA <=> Acetyl-CoA + 3-Methyl-2-oxobutanoic acid + H2O (R01213, EC 2.3.3.13). Catalysed by 2-isopropylmalate synthase: leuA (LMOf2365_2010).
- Phosphoenolpyruvate => Pyruvate. Nucleoside triphosphate + Pyruvate <=> NDP + Phosphoenolpyruvate (R02320, EC 2.7.1.40). Catalysed by pyruvate kinase: pyk.
- (S)-Malate <=> Fumarate. (S)-Malate <=> Fumarate + H2O (R01082, EC 4.2.1.2). Catalysed by fumarate hydratase, class II: fumC (LMOf2365_2258).
- (S)-Lactate <=> Pyruvate. (S)-Lactate + NAD+ <=> Pyruvate + NADH + H+ (R00703, EC 1.1.1.27). Catalysed by L-lactate dehydrogenase: ldh-2 (LMOf2365_1553), LMOf2365_1691, ldh-1 (LMOf2365_0221).
- Acetaldehyde <=> Acetyl-CoA. Acetaldehyde + CoA + NAD+ <=> Acetyl-CoA + NADH + H+ (R00228, EC 1.2.1.10). Catalysed by acetaldehyde dehydrogenase (acetylating): LMOf2365_1189; acetaldehyde dehydrogenase / alcohol dehydrogenase: adhE (LMOf2365_1656).
- Ethanol <=> Acetaldehyde. Ethanol + NAD+ <=> Acetaldehyde + NADH + H+ (R00754, EC 1.1.1.1). Catalysed by acetaldehyde dehydrogenase / alcohol dehydrogenase: adhE.
- (R)-S-Lactoylglutathione => (R)-Lactate. (R)-S-Lactoylglutathione + H2O <=> Glutathione + (R)-Lactate (R01736, EC 3.1.2.6). Catalysed by hydroxyacylglutathione hydrolase: LMOf2365_2199.
- Methylglyoxal <=> (S)-Lactaldehyde. (S)-Lactaldehyde + NADP+ <=> Methylglyoxal + NADPH + H+ (R02260, EC 1.1.1.283). Catalysed by methylglyoxal/glyoxal reductase: LMOf2365_0842.
- (R)-S-Lactoylglutathione <=> Methylglyoxal. (R)-S-Lactoylglutathione <=> Glutathione + Methylglyoxal (R02530, EC 4.4.1.5). Catalysed by lactoylglutathione lyase: LMOf2365_2200, LMOf2365_0426, LMOf2365_1897, LMOf2365_1111.

## Compounds on the reference map, across all species
Pyruvate; Acetyl-CoA; Acetate; Oxaloacetate; Succinate; Formate; Thiamin diphosphate; Phosphoenolpyruvate; Malonyl-CoA; Acetaldehyde; Fumarate; (S)-Malate; (S)-Lactate; Acetyl phosphate; (R)-Lactate; Acetoacetyl-CoA; (S)-Lactaldehyde; Ethanol; Methylglyoxal; (R)-Lactaldehyde; (R)-2-Hydroxybutane-1,2,4-tricarboxylate; (R)-2-Ethylmalate; alpha-Isopropylmalate; Acetylenedicarboxylate; (R)-S-Lactoylglutathione; 2-Hydroxyethylenedicarboxylate; 2-(alpha-Hydroxyethyl)thiamine diphosphate; Acetyl adenylate; 2-Propylmalate; Enzyme N6-(lipoyl)lysine; Enzyme N6-(dihydrolipoyl)lysine; [Dihydrolipoyllysine-residue acetyltransferase] S-acetyldihydrolipoyllysine

## Modules complete in this genome
- Phosphate acetyltransferase-acetate kinase pathway, acetyl-CoA => acetate (M00579)
- Pyruvate oxidation, pyruvate => acetyl-CoA (M00307)

## Related pathways
- Glycolysis / Gluconeogenesis; Citrate cycle (TCA cycle); Fatty acid biosynthesis; Alanine, aspartate and glutamate metabolism; Glycine, serine and threonine metabolism; Valine, leucine and isoleucine biosynthesis; Lysine biosynthesis; Glyoxylate and dicarboxylate metabolism; Propanoate metabolism; Butanoate metabolism; Nicotinate and nicotinamide metabolism
